Amino sugar and nucleotide sugar metabolism in Ligilactobacillus salivarius
Subsystem of Lactobacillus salivarius strain CICC 23174 (Tjmoutinho/Lactobacillus), a genome-scale metabolic model of Ligilactobacillus salivarius. It holds 16 reactions and 17 genes.
The model file names no subsystems; reactions are grouped by the subsystem or pathway that their identifiers have in BiGG, VMH, KEGG or MetaCyc, so a group may be only a fragment of its pathway.

- Neu5Ac ⇌ Pyruvate + N-Acetyl-D-mannosamine in the cytosol. N-Acetylneuraminate pyruvate-lyase (N-acetyl-D-mannosamine-forming) (EC 2.7.1.59, 4.1.3.3, 4.2.1.66), encoded by 1624__SBML_DOT'SBML_DOT__peg_._1723 or 1624__SBML_DOT'SBML_DOT__peg_._1723.
- ATP + N-Acetyl-D-mannosamine ⇌ ADP + H+ + N-Acetylmannosamine 6-phosphate in the cytosol. ATP:N-acyl-D-mannosamine 6-phosphotransferase (EC 2.7.1.60), encoded by 1624__SBML_DOT'SBML_DOT__peg_._1722.
- N-Acetyl-D-glucosamine 6-phosphate ⇌ N-Acetylmannosamine 6-phosphate in the cytosol. N-Acetyl-D-glucosamine 6-phosphate 2-epimerase (EC 5.1.3.9), encoded by 1624__SBML_DOT'SBML_DOT__peg_._1724.
- ATP + L-Arabinose ⇌ ADP + H+ + beta-L-Arabinose 1-phosphate in the cytosol. ATP:L-arabinose 1-phosphotransferase (EC 2.7.1.46), encoded by 1624__SBML_DOT'SBML_DOT__peg_._1762.
- CDPparatose ⇌ CDPtyvelose in the cytosol. CDP-3,6-dideoxy-D-glucose 2-epimerase (EC 5.1.3.10), encoded by 1624__SBML_DOT'SBML_DOT__peg_._874.
- H2O + N-Acetyl-D-glucosamine 6-phosphate ⇌ Acetate + D-Glucosamine phosphate in the cytosol. N-Acetyl-D-glucosamine-6-phosphate amidohydrolase (EC 3.5.1.25), encoded by 1624__SBML_DOT'SBML_DOT__peg_._701.
- H2O + D-Glucosamine phosphate → NH3 + D-fructose-6-phosphate in the cytosol. D-glucosamine-6-phosphate aminohydrolase (ketol isomerizing) (EC 3.5.99.6), encoded by 1624__SBML_DOT'SBML_DOT__peg_._702.
- D-Glucosamine1-phosphate ⇌ D-Glucosamine phosphate in the cytosol. D-Glucosamine 1-phosphate 1,6-phosphomutase (EC 5.4.2.10), encoded by 1624__SBML_DOT'SBML_DOT__peg_._956 or 1624__SBML_DOT'SBML_DOT__peg_._988.
- NADP + UDP-MurNAc ⇌ NADPH + H+ + UDP-N-acetylglucosamine enolpyruvate in the cytosol. UDP-N-acetylmuramate:NADP+ oxidoreductase (EC 1.1.1.158, 1.3.1.98), encoded by 1624__SBML_DOT'SBML_DOT__peg_._984.
- UDP-N-acetylglucosamine + Phosphoenolpyruvate ⇌ Phosphate + UDP-N-acetylglucosamine enolpyruvate in the cytosol. Phosphoenolpyruvate:UDP-N-acetyl-D-glucosamine 1-carboxyvinyl-transferase (EC 2.5.1.7), encoded by 1624__SBML_DOT'SBML_DOT__peg_._1511 or 1624__SBML_DOT'SBML_DOT__peg_._156.
- Acetyl-CoA + D-Glucosamine1-phosphate → CoA + H+ + N-Acetyl-D-glucosamine1-phosphate in the cytosol. Acetyl-CoA:D-glucosamine-1-phosphate N-acetyltransferase (EC 2.3.1.157), encoded by 1624__SBML_DOT'SBML_DOT__peg_._182 and 1624__SBML_DOT'SBML_DOT__peg_._182.
- UTP + N-Acetyl-D-glucosamine1-phosphate ⇌ PPi + UDP-N-acetylglucosamine in the cytosol. UTP:N-acetyl-alpha-D-glucosamine-1-phosphate uridylyltransferase (EC 2.7.7.23), encoded by (1624__SBML_DOT'SBML_DOT__peg_._182 and 1624__SBML_DOT'SBML_DOT__peg_._182) or 1624__SBML_DOT'SBML_DOT__peg_._857.
- H2O + UDP-N-acetylglucosamine → UDP + N-Acetyl-D-mannosamine in the cytosol. UDP-N-acetyl-D-glucosamine 2-epimerase (EC 3.2.1.183, 5.1.3.14), encoded by 1624__SBML_DOT'SBML_DOT__peg_._874.
- UDP-N-acetylglucosamine ⇌ UDP-N-acetyl-D-galactosamine in the cytosol. UDP-N-acetyl-D-glucosamine 4-epimerase (EC 5.1.3.2, 5.1.3.7), encoded by 1624__SBML_DOT'SBML_DOT__peg_._1150 or 1624__SBML_DOT'SBML_DOT__peg_._658.
- UDP-N-acetylglucosamine ⇌ UDP-N-acetyl-D-mannosamine in the cytosol. UDP-N-acetyl-D-glucosamine 2-epimerase (EC 5.1.3.14), encoded by 1624__SBML_DOT'SBML_DOT__peg_._874.
- ATP + D-Galacturonate ⇌ ADP + H+ + D-Galacturonate 1-phosphate in the cytosol. ATP:D-galacturonate 1-phosphotransferase (EC 2.7.1.44), encoded by 1624__SBML_DOT'SBML_DOT__peg_._1294.